One subsystem of EMBL GEMs Cellulomonas massiliensis JC225, a genome-scale metabolic model of Cellulomonas massiliensis JC225: 5 reactions and 1 gene.
The model file names no subsystems; reactions are grouped by the subsystem or pathway that their identifiers have in BiGG, VMH, KEGG or MetaCyc, so a group may be only a fragment of its pathway.

- H2O + 3'-AMP => Adenosine + Phosphate in the cytosol. 3  nucleotidase  3  AMP (EC 3.1.3.6), encoded by WP_019137042.1.
- H2O + 3'-UMP => Phosphate + Uridine in the cytosol. 3  nucleotidase  3  UMP (EC 3.1.3.6), encoded by WP_019137042.1.
- H2O + 3'-cmp => Cytidine + Phosphate in the cytosol. 3  nucleotidase  3  cMP (EC 3.1.3.6), encoded by WP_019137042.1.
- H2O + 3'-GMP => Guanosine + Phosphate in the cytosol. 3  nucleotidase  guanosine 3  phosphate (EC 3.1.3.6), encoded by WP_019137042.1.
- ATP + Deoxycytidine => ADP + DCMP + H+ in the cytosol. Deoxycytidine kinase (EC 2.7.1.145, 2.7.1.213, 2.7.1.74), no gene assigned.

Subsystem: Nucleotides and nucleic acids